Glutamate metabolism in an organism or community that the file does not name
Subsystem of NT5045 (franciscozorrilla/melanie_screen_GEMs), a genome-scale metabolic model of an organism or community that the file does not name. It holds 4 reactions and 4 genes.
The model file names no subsystems; reactions are grouped by the subsystem or pathway that their identifiers have in BiGG, VMH, KEGG or MetaCyc, so a group may be only a fragment of its pathway.

- ATP + L-Glutamate + Ammonium -> ADP + L-Glutamine + H+ + Phosphate in the cytosol. Glutamine synthetase (EC 6.3.1.2), encoded by NZ_NNSR01000039_1_39.
- 2-Oxoglutarate + L-Glutamine + H+ + NADH -> 2 L-Glutamate + NAD+ in the cytosol. Glutamate synthase  NADH2 (EC 1.4.1.14), encoded by NZ_NNSR01000039_1_37.
- L-Glutamate + H2O + NADP+ <-> 2-Oxoglutarate + H+ + NADPH + Ammonium in the cytosol. Glutamate dehydrogenase (NADP) (EC 1.4.1.4), encoded by NZ_NNSR01000026_1_102.
- 2-Oxoglutarate + L-Glutamine + H+ + NADPH -> 2 L-Glutamate + NADP+ in the cytosol. Glutamate synthase (NADPH) (EC 1.4.1.13), encoded by NZ_NNSR01000039_1_38 or (NZ_NNSR01000039_1_37 and NZ_NNSR01000039_1_38).